One subsystem of SRR9222236.asm1 (Gibbons-Lab/2021_microbiome_course_data), a genome-scale metabolic model of an organism or community that the file does not name: 13 reactions and 8 genes.
The model file names no subsystems; reactions are grouped by the subsystem or pathway that their identifiers have in BiGG, VMH, KEGG or MetaCyc, so a group may be only a fragment of its pathway.

1. 3  nucleotidase  3  UMP, EC 3.1.3.6
   3 UMP + H2O <=> Phosphate + Uridine  (cytosol)
   Genes: k79_13_34

2. 3  nucleotidase  3  cMP, EC 3.1.3.6
   3 CMP + H2O <=> Cytidine + Phosphate  (cytosol)
   Genes: k79_13_34

3. 3  nucleotidase  guanosine 3  phosphate, EC 3.1.3.6
   Guanosine 3 phosphate + H2O <=> Guanosine + Phosphate  (cytosol)
   Genes: k79_13_34

4. Deoxycytidine kinase, EC 2.7.1.145, 2.7.1.213, 2.7.1.74
   ATP + Deoxycytidine => ADP + DCMP + H+  (cytosol)
   Genes: k79_108_14 or k79_59_1

5. Deoxyinosine kinase
   ATP + Deoxyinosine => ADP + DIMP C10H12N4O7P + H+  (cytosol)
   Genes: k79_17_72 or k79_59_2

6. NAD kinase  GTP, EC 2.7.1.23
   GTP + NAD+ => GDP + H+ + NADP+  (cytosol)
   Genes: k79_129_69

7. NAD kinase  dATP, EC 2.7.1.23
   DATP + NAD+ => DADP + H+ + NADP+  (cytosol)
   Genes: k79_129_69

8. NAD kinase  dGTP, EC 2.7.1.23
   DGTP + NAD+ => DGDP + H+ + NADP+  (cytosol)
   Genes: k79_129_69

9. NAD kinase  dCTP, EC 2.7.1.23
   DCTP + NAD+ => DCDP + H+ + NADP+  (cytosol)
   Genes: k79_129_69

10. NAD kinase  dTTP, EC 2.7.1.23
   DTTP + NAD+ => DTDP + H+ + NADP+  (cytosol)
   Genes: k79_129_69

11. Phosphoribosylformylglycinamidine synthase, EC 6.3.5.3
   ATP + N2-Formyl-N1-(5-phospho-D-ribosyl)glycinamide + L-Glutamine + H2O => ADP + 2-(Formamido)-N1-(5-phospho-D-ribosyl)acetamidine + L-Glutamate + 2 H+ + Phosphate  (cytosol)
   Genes: k79_100_9

12. Phosphoribosylaminoimidazole synthetase, EC 6.3.3.1
   ATP + 2-(Formamido)-N1-(5-phospho-D-ribosyl)acetamidine => ADP + 5-amino-1-(5-phospho-D-ribosyl)imidazole + H+ + Phosphate  (cytosol)
   Genes: k79_100_6

13. Uricase, EC 1.7.3.3
   2 H2O + O2 + Urate => Allantoin + CO2 + Hydrogen peroxide  (cytosol)

Genes: k79_13_34, k79_108_14, k79_59_1, k79_17_72, k79_59_2, k79_129_69, k79_100_6, k79_100_9

Subsystem: Nucleotides and nucleic acids